Cardiolipin Biosynthesis CL(20:2(11Z,14Z)/22:5(7Z,10Z,13Z,16Z,19Z)/18:1(9Z)/20:2(11Z,14Z)) (SMP0341528)

Organism: Mus musculus
Category: Metabolite Pathway / Metabolic

Summary
Cardiolipin (CL) is an important component of the inner mitochondrial membrane where it constitutes about 20% of the total lipid composition. It is essential for the optimal function of numerous enzymes that are involved in mitochondrial energy metabolism (Wikipedia). Cardiolipin biosynthesis occurs mainly in the mitochondria, but there also exists an alternative synthesis route for CDP-diacylglycerol that takes place in the endoplasmic reticulum. This second route may supplement this pathway. All membrane-localized enzymes are coloured dark green in the image. First, dihydroxyacetone phosphate (or glycerone phosphate) from glycolysis is used by the cytosolic enzyme glycerol-3-phosphate dehydrogenase [NAD(+)] to synthesize sn-glycerol 3-phosphate. Second, the mitochondrial outer membrane enzyme glycerol-3-phosphate acyltransferase esterifies an acyl-group to the sn-1 position of sn-glycerol 3-phosphate to form 1-acyl-sn-glycerol 3-phosphate (lysophosphatidic acid or LPA). Third, the enzyme 1-acyl-sn-glycerol-3-phosphate acyltransferase converts LPA into phosphatidic acid (PA or 1,2-diacyl-sn-glycerol 3-phosphate) by esterifying an acyl-group to the sn-2 position of the glycerol backbone. PA is then transferred to the inner mitochondrial membrane to continue cardiolipin synthesis. Fourth, magnesium-dependent phosphatidate cytidylyltransferase catalyzes the conversion of PA into CDP-diacylglycerol. Fifth, CDP-diacylglycerol--glycerol-3-phosphate 3-phosphatidyltransferase synthesizes phosphatidylglycerophosphate (PGP). Sixth, phosphatidylglycerophosphatase and protein-tyrosine phosphatase dephosphorylates PGP to form phosphatidylglycerol (PG). Last, cardiolipin synthase catalyzes the synthesis of cardiolipin by transferring a phosphatidyl group from a second CDP-diacylglycerol to PG. It requires a divalent metal cation cofactor.

Proteins
Glycerol-3-phosphate dehydrogenase [NAD(+)], cytoplasmic (Gpd1, P13707); Glycerol-3-phosphate dehydrogenase [NAD(+)], cytoplasmic (Gpd1, Q5DTS5); 1-Acyl-sn-glycerol-3-phosphate acyltransferase epsilon (Agpat5, Q9D1E8); 1-acyl-sn-glycerol-3-phosphate acyltransferase epsilon (Agpat5, Q8CGN6); Phosphatidate cytidylyltransferase 2 (Cds2, Q99L43); Phosphatidate cytidylyltransferase 2 (Cds2, Q6NSU1); CDP-diacylglycerol--glycerol-3-phosphate 3-phosphatidyltransferase, mitochondrial (Pgs1, Q8BHF7); CDP-diacylglycerol--glycerol-3-phosphate 3-phosphatidyltransferase, mitochondrial (Pgs1, Q8R4R7); Phosphatidylglycerophosphatase and protein-tyrosine phosphatase 1 (Ptpmt1, Q66GT5); Phosphatidylglycerophosphatase and protein-tyrosine phosphatase 1 (Ptpmt1, Q9D622); Glycerol-3-phosphate acyltransferase; Cardiolipin synthase

Genes in the diagram
Gpam, Crls1

Metabolites
Clupanodonoyl-CoA; Coenzyme A; Cytidine monophosphate; Cytidine triphosphate; Dihydroxyacetone phosphate; Eicosadienoyl-CoA; Glycerol 3-phosphate; Hydrogen Ion; LysoPA(20:2(11Z,14Z)/0:0); NAD; NADH; PA(20:2(11Z,14Z)/22:5(7Z,10Z,13Z,16Z,19Z)); PG(16:0/16:0); Phosphate; Pyrophosphate; Water

Reactions among these elements
1. Dihydroxyacetone phosphate + NADH => Glycerol 3-phosphate + NAD; catalyst: Glycerol-3-phosphate dehydrogenase [NAD(+)], cytoplasmic (Gpd1)
2. Eicosadienoyl-CoA + Glycerol 3-phosphate => Coenzyme A + LysoPA(20:2(11Z,14Z)/0:0); catalyst: Glycerol-3-phosphate acyltransferase (Gpam)
3. LysoPA(20:2(11Z,14Z)/0:0) + Clupanodonoyl-CoA => Coenzyme A + PA(20:2(11Z,14Z)/22:5(7Z,10Z,13Z,16Z,19Z)); catalyst: 1-Acyl-sn-glycerol-3-phosphate acyltransferase epsilon

References
PMID 3027100, PMID 3755721, PMID 3015943, PMID 1721057, PMID 16682971, PMID 16141072